One subsystem of SRR22360839_bin.5 (ParkinsonLab/Chicken_microbiome), a genome-scale metabolic model of an organism or community that the file does not name: 9 reactions and 1 gene.

1. D-Fructose 6-phosphate:D-glyceraldehyde-3-phosphate glycolaldehyde transferase, EC 2.2.1.1
   D-fructose-6-phosphate + Glyceraldehyde3-phosphate ⇌ D-Xylulose5-phosphate + D-Erythrose4-phosphate  (cytosol)
   Genes: k141_97419_38511_36562
   KEGG R01067; MetaNetX MNXR106812

2. Sedoheptulose-7-phosphate:D-glyceraldehyde-3-phosphate glycolaldehyde transferase, EC 2.2.1.1
   Glyceraldehyde3-phosphate + Sedoheptulose7-phosphate ⇌ ribose-5-phosphate + D-Xylulose5-phosphate  (cytosol)
   Genes: k141_97419_38511_36562
   MetaNetX MNXR107105

3. sedoheptulose-7-phosphate:D-glyceraldehyde-3-phosphate glycolaldehydetransferase, EC 2.2.1.1
   ribose-5-phosphate + Aminofructose 6-phosphate ⇌ Sedoheptulose7-phosphate + Iminoerythrose 4-phosphate  (cytosol)
   Genes: k141_97419_38511_36562
   MetaNetX MNXR110376

4. D-Sedoheptulose-7-phosphate:thiamin diphosphate glycolaldehydetransferase, EC 2.2.1.1
   Sedoheptulose7-phosphate + TPP ⇌ ribose-5-phosphate + 2-(1,2-Dihydroxyethyl)-TPP  (cytosol)
   Genes: k141_97419_38511_36562
   MetaNetX MNXR110600

5. D-xylulose-5-phosphate:thiamin diphosphate glycolaldehydetransferase, EC 2.2.1.1
   D-Xylulose5-phosphate + TPP ⇌ Glyceraldehyde3-phosphate + 2-(1,2-Dihydroxyethyl)-TPP  (cytosol)
   Genes: k141_97419_38511_36562
   KEGG R06861; MetaNetX MNXR110598

6. Sedoheptulose-7-phosphate:D-glyceraldehyde-3-phosphate glycolaldehyde transferase, EC 2.2.1.1
   Glyceraldehyde3-phosphate + Sedoheptulose7-phosphate ⇌ D-Xylulose5-phosphate + alpha-D-Ribose 5-phosphate  (cytosol)
   Genes: k141_97419_38511_36562

7. beta-D-Fructose 6-phosphate:D-glyceraldehyde-3-phosphate glycolaldehyde transferase, EC 2.2.1.1
   Glyceraldehyde3-phosphate + 6-O-phosphonato-beta-D-fructofuranose ⇌ D-Xylulose5-phosphate + D-Erythrose4-phosphate  (cytosol)
   Genes: k141_97419_38511_36562

8. sedoheptulose-7-phosphate:D-glyceraldehyde-3-phosphate glycolaldehydetransferase, EC 2.2.1.1
   Aminofructose 6-phosphate + alpha-D-Ribose 5-phosphate ⇌ Sedoheptulose7-phosphate + Iminoerythrose 4-phosphate  (cytosol)
   Genes: k141_97419_38511_36562

9. D-Sedoheptulose-7-phosphate:thiamin diphosphate glycolaldehydetransferase, EC 2.2.1.1
   Sedoheptulose7-phosphate + TPP ⇌ 2-(1,2-Dihydroxyethyl)-TPP + alpha-D-Ribose 5-phosphate  (cytosol)
   Genes: k141_97419_38511_36562

Subsystem: pentose phosphate pathway (non-oxidative branch)